AGORA2 Campylobacter jejuni subsp jejuni HB93 13: Nucleotide interconversion
Organism: Campylobacter jejuni subsp jejuni HB93 13
46 reactions and 33 genes.

- AMP + ATP ⇌ 2 ADP in the cytosol. Adenylate Kinase (EC 2.7.4.3), encoded by WP_002855137.1 or CJJHB9313_RS03835.
- AMP + triphosphate(5-) ⇌ ADP + Diphosphate in the cytosol. adenylate kinase (Inorganic triphosphate) (EC 2.7.4.3), encoded by CJJHB9313_RS03835 or WP_002855137.1.
- Adenosine + ATP → ADP + AMP + proton in the cytosol. Adenosine Kinase (EC 2.7.1.20, 2.7.1.74), encoded by CJJHB9313_RS07285 or WP_002856113.1.
- L-aspartate + GTP + IMP → N6-(1,2-Dicarboxyethyl)-AMP + GDP + 2 proton + hydrogenphosphate in the cytosol. Adenylosuccinate Synthase (EC 6.3.4.4), encoded by CJJHB9313_RS07155 or WP_002855302.1.
- Water + adenosine 3,5-bismonophosphate(4-) → AMP + hydrogenphosphate in the cytosol. 3, 5-Bisphosphate Nucleotidase (EC 3.1.3.7, 3.1.3.97), encoded by CJJHB9313_RS07990.
- ATP + CMP ⇌ ADP + CDP in the cytosol. Cytidylate Kinase (CMP) (EC 2.7.4.14, 2.7.4.25), no gene assigned.
- ATP + CDP ⇌ ADP + CTP in the cytosol. Nucleoside-Diphosphate Kinase (ATP:CDP) (EC 2.7.4.6), encoded by CJJHB9313_RS01600 or WP_002854376.1.
- CTP + Water + proton → Ammonium + UTP in the cytosol. dCTP deaminase (EC 3.5.4.13), encoded by WP_002856264.1 or CJJHB9313_RS06280.
- ATP + Ammonium + UTP → ADP + CTP + 2 proton + hydrogenphosphate in the cytosol. CTP Synthase (NH3) (EC 6.3.4.2), encoded by CJJHB9313_RS00695 or (CJJHB9313_RS03725 or WP_002854869.1).
- ATP + UDP ⇌ ADP + UTP in the cytosol. Nucleoside-Diphosphate Kinase (ATP:UDP) (EC 2.7.4.6), encoded by CJJHB9313_RS01600 or WP_002854376.1.
- CDP + Reduced thioredoxin → dCDP + Water + Oxidized thioredoxin in the cytosol. Ribonucleoside-Diphosphate Reductase (CDP) (EC 1.17.4.1), encoded by CJJHB9313_RS02090 or CJJHB9313_RS00710.
- ATP + dCDP ⇌ ADP + dCTP in the cytosol. Nucleoside-Diphosphate Kinase (ATP:dCDP) (EC 2.7.4.6), encoded by CJJHB9313_RS01600 or WP_002854376.1.
- dCTP + Water + proton → dUTP + Ammonium in the cytosol. dCTP deaminase (EC 3.5.4.13), encoded by WP_002856264.1 or CJJHB9313_RS06280.
- ATP + dUDP ⇌ ADP + dUTP in the cytosol. Nucleoside-Diphosphate Kinase (ATP:dUDP) (EC 2.7.4.6), encoded by CJJHB9313_RS01600 or WP_002854376.1.
- ATP + dGMP ⇌ ADP + dGDP in the cytosol. Deoxyguanylate Kinase (dGMP:ATP) (EC 2.7.4.12, 2.7.4.13, 2.7.4.8), encoded by (CJJHB9313_RS05720 or WP_002856195.1) or (WP_002856195.1 or CJJHB9313_RS05720).
- ATP + dGDP ⇌ ADP + dGTP in the cytosol. Nucleoside-Diphosphate Kinase (ATP:dGDP) (EC 2.7.4.6), encoded by CJJHB9313_RS01600 or WP_002854376.1.
- ATP + Deoxyuridine → ADP + dUMP + proton in the cytosol. Deoxyuridine Kinase (ATP:Deoxyuridine) (EC 2.7.1.145, 2.7.1.21), encoded by WP_002855668.1 or WP_002855947.1.
- dUMP + 5,10-Methylenetetrahydrofolate → 7,8-Dihydrofolate + dTMP in the cytosol. Thymidylate Synthase (EC 2.1.1.45), no gene assigned.
- ATP + dTMP → ADP + dTDP in the cytosol. DTMP Kinase (EC 2.7.4.12, 2.7.4.13, 2.7.4.9), encoded by CJJHB9313_RS03290 or WP_002856897.1.
- ATP + dTDP ⇌ ADP + dTTP in the cytosol. Nucleoside-Diphosphate Kinase (ATP:dTDP) (EC 2.7.4.6), encoded by CJJHB9313_RS01600 or WP_002854376.1.
- ATP + dUMP ⇌ ADP + dUDP in the cytosol. ATP:dUMP Phosphotransferase (EC 3.2.1.18), encoded by CJJHB9313_RS05720 or WP_002856195.1.
- Deoxyuridine + hydrogenphosphate ⇌ 2-Deoxy-D-ribose 1-phosphate + uracil in the cytosol. Deoxyuridine Phosphorylase (EC 2.4.2.1, 2.4.2.2, 2.4.2.3, 2.4.2.4), encoded by WP_002855603.1.
- Guanosine + Water → Guanine + D-ribose in the cytosol. Guanosine ribohydrolase (EC 3.2.2.1), encoded by CJJHB9313_RS01560.
- Water + IMP + Nicotinamide adenine dinucleotide → proton + Nicotinamide adenine dinucleotide - reduced + Xanthosine 5-phosphate in the cytosol. IMP Dehydrogenase (EC 1.1.1.205), encoded by CJJHB9313_RS05160 or WP_002856408.1.
- ATP + L-glutamine + Water + Xanthosine 5-phosphate → AMP + L-glutamate + GMP + 2 proton + Diphosphate in the cytosol. GMP Synthase (EC 6.3.5.2), no gene assigned.
- ATP + GMP ⇌ ADP + GDP in the cytosol. Guanylate Kinase (GMP:ATP) (EC 2.7.4.8), encoded by (WP_002856195.1 or CJJHB9313_RS05720) or (WP_002856195.1 or CJJHB9313_RS05720).
- dATP + GMP ⇌ dADP + GDP in the cytosol. guanylate kinase (GMPdATP) (EC 2.7.4.8), encoded by CJJHB9313_RS05720 or WP_002856195.1.
- ATP + dADP ⇌ ADP + dATP in the cytosol. Nucleoside-Diphosphate Kinase (ATP:dADP) (EC 2.7.4.6), encoded by CJJHB9313_RS01600 or WP_002854376.1.
- ATP + dAMP(2-) ⇌ ADP + dADP in the cytosol. ATP:AMP Phosphotransferase Ec:2.7.4.11, encoded by CJJHB9313_RS03835 or WP_002855137.1.
- Water + Inosine → Hypoxanthine + D-ribose in the cytosol. Inosine hydrolase (EC 3.2.2.8), encoded by CJJHB9313_RS01560.
- ATP + GDP ⇌ ADP + GTP in the cytosol. Nucleoside-Diphosphate Kinase (ATP:GDP) (EC 2.7.4.6), encoded by CJJHB9313_RS01600 or WP_002854376.1.
- ATP + dIDP ⇌ ADP + dITP(4-) in the cytosol. Nucleoside-Diphosphate Kinase (ATP:DIDP) (EC 2.7.4.6), encoded by WP_002854376.1.
- ATP + IDP(3-) ⇌ ADP + ITP(3-) in the cytosol. Nucleoside-Diphosphate Kinase (ATP:IDP) (EC 2.7.4.6), encoded by CJJHB9313_RS01600 or WP_002854376.1.
- ATP + Nucleoside phosphate ⇌ ADP + Nucleoside diphosphate in the cytosol. ATP:nucleoside-phosphate phosphotransferase, encoded by CJJHB9313_RS05720 or WP_002856195.1.
- Water + Guanosine 3,5-bis(diphosphate) → GDP + Diphosphate in the cytosol. guanosine-3,5-bis(diphosphate) 3-diphosphatase (EC 3.1.7.2), encoded by CJJHB9313_RS06185.
- Adenosine + hydrogenphosphate ⇌ Adenine + alpha-D-Ribose 1-phosphate in the cytosol. Purine-Nucleoside Phosphorylase (Adenosine) (EC 2.4.2.1), encoded by WP_002855603.1.
- hydrogenphosphate + xanthosine ⇌ alpha-D-Ribose 1-phosphate + Xanthine in the cytosol. Purine-Nucleoside Phosphorylase (Xanthosine) (EC 2.4.2.-, 2.4.2.1), encoded by WP_002855603.1.
- ADP + Reduced thioredoxin → dADP + Water + Oxidized thioredoxin in the cytosol. Ribonucleoside-Diphosphate Reductase (ADP) (EC 1.17.4.1), encoded by CJJHB9313_RS02090 or CJJHB9313_RS00710.
- GDP + Reduced thioredoxin → dGDP + Water + Oxidized thioredoxin in the cytosol. Ribonucleoside-Diphosphate Reductase (GDP) (EC 1.17.4.1), encoded by CJJHB9313_RS02090 or CJJHB9313_RS00710.
- Reduced thioredoxin + UDP → dUDP + Water + Oxidized thioredoxin in the cytosol. Ribonucleoside-Diphosphate Reductase (UDP) (EC 1.17.4.1), encoded by CJJHB9313_RS02090 or CJJHB9313_RS00710.
- ATP + proton + sulfate → 5-adenylyl sulfate(2-) + Diphosphate in the cytosol. Sulfate Adenylyltransferase (EC 2.7.7.4), encoded by CJJHB9313_RS06895 or CJJHB9313_RS06900 or WP_002855897.1.
- 5-adenylyl sulfate(2-) + ATP → ADP + proton + Phosphoadenosine phosphosulfate in the cytosol. Adenylyl-Sulfate Kinase (EC 2.7.1.25), encoded by CJJHB9313_RS06775 or CJJHB9313_RS06910.
- ATP + Thymidine → ADP + dTMP + proton in the cytosol. Thymidine Kinase (ATP:Thymidine) (EC 2.7.1.145, 2.7.1.21), encoded by WP_002855947.1 or WP_002855668.1.
- ATP + UMP ⇌ ADP + UDP in the cytosol. UMP Kinase (EC 2.7.4.14, 2.7.4.22, 2.7.4.4), encoded by (WP_002855137.1 or CJJHB9313_RS03835) or (WP_002856195.1 or CJJHB9313_RS05720).
- Guanosine + Water + proton ⇌ Ammonium + xanthosine in the cytosol. Guanosine Aminohydrolase (EC 3.5.4.15), encoded by CJJHB9313_RS07630.
- Water + xanthosine → D-ribose + Xanthine in the cytosol. Xanthosine hydrolase (EC 3.2.2.8), encoded by CJJHB9313_RS01560.

Genes: WP_002855137.1, CJJHB9313_RS03835, CJJHB9313_RS07285, WP_002856113.1, CJJHB9313_RS06775, CJJHB9313_RS06910, CJJHB9313_RS07155, WP_002855302.1, CJJHB9313_RS07990, CJJHB9313_RS00695, CJJHB9313_RS03725, WP_002854869.1, WP_002856264.1, CJJHB9313_RS06280, CJJHB9313_RS05720, WP_002856195.1, CJJHB9313_RS03290, WP_002856897.1, WP_002855668.1, WP_002855947.1, WP_002855603.1, CJJHB9313_RS01560, CJJHB9313_RS05160, WP_002856408.1, CJJHB9313_RS01600, WP_002854376.1, CJJHB9313_RS06185, CJJHB9313_RS02090, CJJHB9313_RS00710, CJJHB9313_RS06895, CJJHB9313_RS06900, WP_002855897.1, CJJHB9313_RS07630